One subsystem of AGORA2 Escherichia coli 2788150, a genome-scale metabolic model of Escherichia coli 2788150, version 2.01: 19 reactions and 31 genes.

reaction | equation | compartment | EC | gene rule | PMID
3, 4-Dihydroxyphenylethyleneglycol:NAD+ Oxidoreductase | 3,4-Dihydroxymandelaldehyde + proton + Nicotinamide adenine dinucleotide - reduced <-> 3,4-Dihydroxyphenylethyleneglycol + Nicotinamide adenine dinucleotide | cytosol | 1.1.1.1 | WP_032244059.1 or WP_001406584.1 or EC2788150_RS17320 or EC2788150_RS03345 or EC2788150_RS06770 or WP_001721411.1 or EC2788150_RS23070 or EC2788150_RS18365 | -
3-Hydroxyphenylacetate,NADH:oxygen oxidoreductase (3-hydroxylating) | 3-Hydroxyphenylacetate + proton + Nicotinamide adenine dinucleotide - reduced + O2 -> (3,4-dihydroxyphenyl)acetate + Water + Nicotinamide adenine dinucleotide | cytosol | 1.14.13.3 | EC2788150_RS02590 | -
3,4-dihydroxyphenylacetate 2,3-dioxygenase | (3,4-dihydroxyphenyl)acetate + O2 -> 5-Carboxymethyl-2-hydroxymuconate semialdehyde + proton | cytosol | 1.13.11.15 | (EC2788150_RS02560 or WP_001722161.1) or (EC2788150_RS02560 or WP_001722161.1) | -
4 carboxy 2 hydroxymuconate 6 semialdehyde dehydrogenase | 5-Carboxymethyl-2-hydroxymuconate semialdehyde + Water + Nicotinamide adenine dinucleotide -> 5-Carboxymethyl-2-hydroxymuconate + 2 proton + Nicotinamide adenine dinucleotide - reduced | cytosol | 1.1.1.312 | EC2788150_RS02555 or WP_001722162.1 | -
5 carboxymethyl 2 hydroxymuconate delta isomerase | 5-Carboxymethyl-2-hydroxymuconate <-> 5-Carboxy-2-oxohept-3-enedioate | cytosol | 5.3.3.10 | EC2788150_RS02565 | -
5 carboxy 2 oxohept 3 enedioate decarboxylation | 5-Carboxy-2-oxohept-3-enedioate + proton -> 2-Hydroxyhepta-2-4-dienedioate + Carbon dioxide | cytosol | 4.1.1.68 | EC2788150_RS02550 | -
2-hydroxyhepta-2,4-diene-1,7-dioate isomerase | 2-Hydroxyhepta-2-4-dienedioate <-> 2-Oxohept-3-ene-1,7-dioate | cytosol | 4.1.1.68 | EC2788150_RS02550 or WP_000679076.1 | -
2-oxo-hept-3-ene-1,7-dioate hydratase | 2-Oxohept-3-ene-1,7-dioate + Water -> 2,4-Dihydroxyhept-2-enedioate | cytosol | 4.2.1.- | EC2788150_RS02570 or WP_000459750.1 | -
2,4-dihydroxyhept-2-ene-1,7-dioic acid aldolase | 2,4-Dihydroxyhept-2-enedioate -> Pyruvate + Succinic semialdehyde | cytosol | 4.1.2.52 | EC2788150_RS02575 | -
Arogenate dehydrogenase (NAD+) | L-Arogenate + Nicotinamide adenine dinucleotide <-> Carbon dioxide + Nicotinamide adenine dinucleotide - reduced + L-tyrosine | cytosol | 1.3.1.43 | 1116017.3.2775_10_23.peg | -
2-iminoacetate synthase | S-Adenosyl-L-methionine + Nicotinamide adenine dinucleotide phosphate - reduced + L-tyrosine <-> 5-Deoxyadenosine + proton + Iminoglycine + L-methionine + Nicotinamide adenine dinucleotide phosphate + p-Cresol | cytosol | - | 1116017.3.4322.peg | -
Tyrosine Transaminase | 2-Oxoglutarate + L-tyrosine <-> 3-(4-hydroxyphenyl)pyruvate + L-glutamate | cytosol | 2.6.1.1, 2.6.1.5, 2.6.1.57, 2.6.1.9 | 1116017.3.1005_21.peg or 1116017.3.2219_20.peg or 1116017.3.4394_16.peg or 1116017.3.4784_21.peg | -
4-Hydroxyphenylpyruvate:Oxygen Oxidoreductase | 3-(4-hydroxyphenyl)pyruvate + O2 -> Carbon dioxide + homogentisate | cytosol | 1.13.11.27 | EC2788150_RS03635 or EC2788150_RS03635 | -
4-Hydroxyphenylpyruvate:oxygen oxidoreductase (decarboxylating) | 2 3-(4-hydroxyphenyl)pyruvate + O2 -> 2 4-hydroxyphenylacetate + 2 Carbon dioxide | cytosol | - | WP_001532507.1 | -
4-hydroxyphenylacetate,nadh[c]:oxygen oxidoreductase (3-hydroxylating) | 4-hydroxyphenylacetate + proton + Nicotinamide adenine dinucleotide - reduced + O2 -> (3,4-dihydroxyphenyl)acetate + Water + Nicotinamide adenine dinucleotide | cytosol | 1.14.13.3 | EC2788150_RS02590 | -
3-Maleylpyruvate cis-trans-isomerase | Maleylpyruvate <-> 3-Fumarylpyruvate | cytosol | - | WP_001384302.1 or WP_000969384.1 | -
prephenate dehydrogenase | Nicotinamide adenine dinucleotide + Prephenate -> 3-(4-hydroxyphenyl)pyruvate + Carbon dioxide + Nicotinamide adenine dinucleotide - reduced | cytosol | 1.3.1.12 | 1116017.3.2775_10_23.peg | -
PrephenateNADP+ oxidoreductase(decarboxylating) | Nicotinamide adenine dinucleotide phosphate + Prephenate -> 3-(4-hydroxyphenyl)pyruvate + Carbon dioxide + Nicotinamide adenine dinucleotide phosphate - reduced | cytosol | 1.3.1.13 | EC2788150_RS11895 | -
Tyramine:Oxygen Oxidoreductase (Deaminating) (Flavin-Containing) (Cytosol) | Water + O2 + Tyramine -> (4-hydroxyphenyl)acetaldehyde + Hydrogen peroxide + Ammonium | cytosol | 1.4.3.21, 1.4.3.4, 1.4.9.2, 1.4.99.4 | EC2788150_RS17725 | -

Subsystem: Tyrosine metabolism